One subsystem of Zea_mays_SEED_model (pascalschlaepferprivate/fba_model_tests), a genome-scale metabolic model of Zea mays: 43 reactions and 95 genes.
The model file names no subsystems; reactions are grouped by the subsystem or pathway that their identifiers have in BiGG, VMH, KEGG or MetaCyc, so a group may be only a fragment of its pathway.

1. ATP pyruvate 2 O phosphotransferase d0, EC 2.7.1.40
   ATP + Pyruvate ⇌ ADP + Phosphoenolpyruvate + H+  (stroma_0)
   Genes: LOC100283899 [GRMZM2G008714] or LOC100191365 [GRMZM2G124593] or LOC606466 [GRMZM2G152686] or LOC103644177 [GRMZM2G078200] or LOC100273990 [GRMZM2G033526] or LOC100272999 [GRMZM2G144730] or LOC542177 [GRMZM2G003883] or LOC100283452 [GRMZM2G150098] or LOC100193244 [GRMZM2G066290] or LOC100282820 [GRMZM2G004534]

2. 2 phospho D glycerate hydro lyase phosphoenolpyruvate forming d0, EC 4.2.1.11
   2-Phospho-D-glycerate ⇌ H2O + Phosphoenolpyruvate  (stroma_0)
   Genes: LOC100274470 [GRMZM2G009030] or LOC103631112 [GRMZM2G446253] or LOC732811 [GRMZM2G064302] or LOC542316 [GRMZM2G048371] or LOC100283280 [GRMZM2G034848] or LOC100502326 [GRMZM2G131539]

3. ATP oxaloacetate carboxy lyase transphosphorylatingphosphoenolpyruvate forming, EC 4.1.1.49
   ATP + Oxaloacetate → ADP + CO2 + Phosphoenolpyruvate  (cytosol_0)
   Genes: LOC100279748 [GRMZM5G870932] or LOC541622 [GRMZM2G001696]

4. ATP pyruvate 2 O phosphotransferase, EC 2.7.1.40
   ATP + Pyruvate ⇌ ADP + Phosphoenolpyruvate + H+  (cytosol_0)
   Genes: LOC100193244 [GRMZM2G066290] or LOC100282820 [GRMZM2G004534] or LOC100191365 [GRMZM2G124593] or LOC100283899 [GRMZM2G008714] or LOC606466 [GRMZM2G152686] or LOC100273990 [GRMZM2G033526] or LOC103644177 [GRMZM2G078200] or LOC100272999 [GRMZM2G144730] or LOC542177 [GRMZM2G003883] or LOC100283452 [GRMZM2G150098]

5. 2 phospho D glycerate hydro lyase phosphoenolpyruvate forming, EC 4.2.1.11
   2-Phospho-D-glycerate ⇌ H2O + Phosphoenolpyruvate  (cytosol_0)
   Genes: LOC100283280 [GRMZM2G034848] or LOC100502326 [GRMZM2G131539] or LOC100274470 [GRMZM2G009030] or LOC732811 [GRMZM2G064302] or LOC103631112 [GRMZM2G446253] or LOC542316 [GRMZM2G048371]

6. ATP oxaloacetate carboxy lyase transphosphorylatingphosphoenolpyruvate forming n0, EC 4.1.1.49
   ATP + Oxaloacetate → ADP + CO2 + Phosphoenolpyruvate  (nucleus_0)
   Genes: LOC100279748 [GRMZM5G870932] or LOC541622 [GRMZM2G001696]

7. 2 phospho D glycerate hydro lyase phosphoenolpyruvate forming n0, EC 4.2.1.11
   2-Phospho-D-glycerate ⇌ H2O + Phosphoenolpyruvate  (nucleus_0)
   Genes: LOC100274470 [GRMZM2G009030] or LOC103631112 [GRMZM2G446253] or LOC732811 [GRMZM2G064302] or LOC542316 [GRMZM2G048371] or LOC100283280 [GRMZM2G034848] or LOC100502326 [GRMZM2G131539]

8. (S)-Lactate:NAD+ oxidoreductase, EC 1.1.1.27
   NAD + L-Lactate ⇌ NADH + Pyruvate + H+  (cytosol_0)
   Genes: LOC100193279 [GRMZM2G173192] or LOC100282503 [GRMZM2G128929]

9. Acetaldehyde:NAD+ oxidoreductase, EC 1.2.1.3, 1.2.1.5
   H2O + NAD + Acetaldehyde → NADH + Acetate + 2 H+  (stroma_0)
   Genes: LOC100281700 [GRMZM2G060800] or LOC100282748 [GRMZM2G130440] or LOC100382449 [GRMZM2G118800] or GRMZM2G125268 or GRMZM5G820733 or LOC100285809 [GRMZM2G103546] or LOC732806 [GRMZM2G058675]

10. Acetate:CoA ligase (AMP-forming), EC 6.2.1.1
   ATP + CoA + Acetate → PPi + AMP + Acetyl-CoA + H+  (stroma_0)
   Genes: LOC103646525 [GRMZM2G157269] or LOC100279194 [GRMZM2G162663]

11. Acetaldehyde:NAD+ oxidoreductase, EC 1.2.1.3, 1.2.1.5
   H2O + NAD + Acetaldehyde → NADH + Acetate + 2 H+  (mitochondria_0)
   Genes: LOC732806 [GRMZM2G058675] or LOC100285809 [GRMZM2G103546] or LOC100382449 [GRMZM2G118800] or LOC100281700 [GRMZM2G060800] or LOC100282748 [GRMZM2G130440] or GRMZM5G820733 or GRMZM2G125268

12. Ethanol:NAD+ oxidoreductase, EC 1.1.1.1, 1.1.1.71
   NAD + Ethanol ⇌ NADH + H+ + Acetaldehyde  (cytosol_0)
   Genes: LOC100281336 [GRMZM2G118610] or LOC542363 [GRMZM2G442658] or LOC100216819 [GRMZM2G167613] or GRMZM2G443445 or LOC542364 [GRMZM2G098346] or AC234163.1_FG002 or LOC100191885 [GRMZM2G046070] or LOC542663 [GRMZM5G844562] or LOC100273263 [GRMZM2G700188]

13. Acetaldehyde:NAD+ oxidoreductase, EC 1.2.1.3, 1.2.1.5
   H2O + NAD + Acetaldehyde → NADH + Acetate + 2 H+  (cytosol_0)
   Genes: LOC100285809 [GRMZM2G103546] or LOC732806 [GRMZM2G058675] or LOC100282748 [GRMZM2G130440] or LOC100281700 [GRMZM2G060800] or LOC100382449 [GRMZM2G118800] or GRMZM2G125268 or GRMZM5G820733

14. D glyceraldehyde 3 phosphate aldose ketose isomerase m0, EC 5.3.1.1
   Glyceraldehyde3-phosphate ⇌ Glycerone-phosphate  (mitochondria_0)
   Genes: LOC100194114 [GRMZM2G018177] or LOC100280823 [GRMZM2G146206] or LOC100193000 [GRMZM2G002807] or LOC100272481 [GRMZM2G030784] or LOC100191222 [GRMZM5G852968]

15. D-Glyceraldehyde-3-phosphate:NAD+ oxidoreductase(phosphorylating), EC 1.2.1.12, 1.2.1.59
   NAD + Phosphate + Glyceraldehyde3-phosphate ⇌ NADH + H+ + 1,3-Bisphospho-D-glycerate  (mitochondria_0)
   Genes: LOC542718 [GRMZM2G180625] or LOC542290 [GRMZM5G845611] or LOC542367 [GRMZM2G046804] or LOC103642790 [GRMZM5G821433] or LOC542368 [GRMZM2G337113] or LOC109943118 [GRMZM2G162845] or LOC103641723 [GRMZM2G039723] or LOC100191900 [GRMZM2G051004] or LOC100282981 [GRMZM2G104632]

16. D-Glyceraldehyde-3-phosphate:NAD+ oxidoreductase(phosphorylating), EC 1.2.1.12, 1.2.1.59
   NAD + Phosphate + Glyceraldehyde3-phosphate ⇌ NADH + H+ + 1,3-Bisphospho-D-glycerate  (nucleus_0)
   Genes: LOC542367 [GRMZM2G046804] or LOC103642790 [GRMZM5G821433] or LOC542368 [GRMZM2G337113] or LOC542718 [GRMZM2G180625] or LOC542290 [GRMZM5G845611] or LOC100282981 [GRMZM2G104632] or LOC103641723 [GRMZM2G039723] or LOC109943118 [GRMZM2G162845] or LOC100191900 [GRMZM2G051004]

17. 2-Phospho-D-glycerate 2,3-phosphomutase, EC 5.4.2.1, 5.4.2.11, 5.4.2.12
   2-Phospho-D-glycerate ⇌ 3-Phosphoglycerate  (cytosol_0)
   Genes: LOC542578 [GRMZM5G833389] or LOC103640966 [GRMZM2G054250] or LOC103650584 [GRMZM5G891834] or LOC103634611 [GRMZM2G050077] or LOC100381658 [GRMZM2G003385]

18. ATP:3-phospho-D-glycerate 1-phosphotransferase, EC 2.7.2.3
   ATP + 3-Phosphoglycerate ⇌ ADP + 1,3-Bisphospho-D-glycerate  (cytosol_0)
   Genes: LOC100281237 [GRMZM2G089136] or LOC100274579 [GRMZM2G382914] or GRMZM2G083016 or LOC100381624 [GRMZM2G047028]

19. D-Glyceraldehyde-3-phosphate:NAD+ oxidoreductase(phosphorylating), EC 1.2.1.12, 1.2.1.59
   NAD + Phosphate + Glyceraldehyde3-phosphate ⇌ NADH + H+ + 1,3-Bisphospho-D-glycerate  (cytosol_0)
   Genes: LOC100191900 [GRMZM2G051004] or LOC103641723 [GRMZM2G039723] or LOC109943118 [GRMZM2G162845] or LOC100282981 [GRMZM2G104632] or LOC542290 [GRMZM5G845611] or LOC542718 [GRMZM2G180625] or LOC103642790 [GRMZM5G821433] or LOC542367 [GRMZM2G046804] or LOC542368 [GRMZM2G337113]

20. 2-Phospho-D-glycerate 2,3-phosphomutase, EC 5.4.2.1, 5.4.2.11, 5.4.2.12
   2-Phospho-D-glycerate ⇌ 3-Phosphoglycerate  (stroma_0)
   Genes: LOC100191671 [GRMZM2G021605] or LOC103644703 [GRMZM2G062320]

21. ATP:3-phospho-D-glycerate 1-phosphotransferase, EC 2.7.2.3
   ATP + 3-Phosphoglycerate ⇌ ADP + 1,3-Bisphospho-D-glycerate  (stroma_0)
   Genes: LOC100381624 [GRMZM2G047028] or LOC100274579 [GRMZM2G382914] or LOC100281237 [GRMZM2G089136] or GRMZM2G083016

22. D-Glyceraldehyde-3-phosphate:NAD+ oxidoreductase(phosphorylating), EC 1.2.1.12, 1.2.1.59
   NAD + Phosphate + Glyceraldehyde3-phosphate ⇌ NADH + H+ + 1,3-Bisphospho-D-glycerate  (stroma_0)
   Genes: (LOC542368 [GRMZM2G337113] or LOC542367 [GRMZM2G046804] or LOC103642790 [GRMZM5G821433] or LOC542290 [GRMZM5G845611] or LOC542718 [GRMZM2G180625] or LOC100282981 [GRMZM2G104632] or LOC100191900 [GRMZM2G051004] or LOC109943118 [GRMZM2G162845] or LOC103641723 [GRMZM2G039723]) or (LOC103641723 [GRMZM2G039723] or LOC109943118 [GRMZM2G162845] or LOC100191900 [GRMZM2G051004] or LOC100282981 [GRMZM2G104632] or LOC542718 [GRMZM2G180625] or LOC542290 [GRMZM5G845611] or LOC103642790 [GRMZM5G821433] or LOC542367 [GRMZM2G046804] or LOC542368 [GRMZM2G337113])

23. D-Glyceraldehyde-3-phosphate:NADP+ oxidoreductase(phosphorylating), EC 1.2.1.13, 1.2.1.59
   NADP + Phosphate + Glyceraldehyde3-phosphate ⇌ NADPH + H+ + 1,3-Bisphospho-D-glycerate  (stroma_0)
   Genes: LOC542290 [GRMZM5G845611] or LOC109943118 [GRMZM2G162845] or LOC103641723 [GRMZM2G039723] or LOC103642790 [GRMZM5G821433] or LOC542368 [GRMZM2G337113]

24. ATP beta D glucose 6 phosphotransferase m0, EC 2.7.1.1, 2.7.1.2
   ATP + beta-D-Glucose → ADP + H+ + beta-D-Glucose 6-phosphate  (mitochondria_0)
   Genes: LOC100283735 [GRMZM2G051806] or LOC100279587 [GRMZM2G171373] or LOC100170246 [GRMZM2G432801] or LOC103650768 [GRMZM2G068913] or LOC542510 [GRMZM2G058745] or LOC103636300 [GRMZM2G467069] or LOC103651223 [GRMZM5G856653]

25. beta-D-Glucose 6-phosphate ketol-isomerase, EC 5.3.1.9
   beta-D-Glucose 6-phosphate ⇌ D-fructose-6-phosphate  (stroma_0)
   Genes: LOC100382805 [GRMZM2G076075] or LOC100281592 [GRMZM2G140614]

26. ATP:alpha-D-glucose 6-phosphotransferase, EC 2.7.1.1, 2.7.1.2
   ATP + ALPHA-D-GLUCOSE → ADP + H+ + 6-O-phosphonato-alpha-D-glucopyranose  (mitochondria_0)
   Genes: LOC103651223 [GRMZM5G856653] or LOC103636300 [GRMZM2G467069] or LOC542510 [GRMZM2G058745] or LOC100279587 [GRMZM2G171373] or LOC100283735 [GRMZM2G051806] or LOC100170246 [GRMZM2G432801] or LOC103650768 [GRMZM2G068913]

27. phosphoglucose mutase, EC 5.4.2.2
   Glucose-1-phosphate ⇌ 6-O-phosphonato-alpha-D-glucopyranose  (cytosol_0)
   Genes: LOC542721 [GRMZM2G109383] or LOC542358 [GRMZM2G023289]

28. alpha-D-Glucose 6-phosphate phosphohydrolase, EC 3.1.3.9
   H2O + 6-O-phosphonato-alpha-D-glucopyranose ⇌ Phosphate + ALPHA-D-GLUCOSE  (cytosol_0)
   Genes: GRMZM2G475293

29. alpha D Glucose 6 phosphate ketol isomerase, EC 5.3.1.9
   6-O-phosphonato-alpha-D-glucopyranose ⇌ 6-O-phosphonato-beta-D-fructofuranose  (cytosol_0)
   Genes: LOC100382805 [GRMZM2G076075] or LOC100281592 [GRMZM2G140614]

30. ATP D fructose 6 phosphate 1 phosphotransferase, EC 2.7.1.11
   ATP + 6-O-phosphonato-beta-D-fructofuranose → ADP + H+ + 1,6-di-O-phosphonato-beta-D-fructofuranose  (cytosol_0)
   Genes: LOC103630633 [GRMZM2G004932] or LOC100279231 [GRMZM2G139360] or LOC100281585 [GRMZM2G132069] or LOC100281464 [GRMZM5G879882] or LOC100192478 [GRMZM2G080375] or LOC100280694 [GRMZM2G009591] or LOC103630144 [GRMZM2G401970] or LOC100192953 [GRMZM2G031613] or LOC103629493 [GRMZM5G816636]

31. beta D fructose 1 6 bisphosphate D glyceraldehyde 3 phosphate lyase glycerone phosphate forming, EC 4.1.2.13
   1,6-di-O-phosphonato-beta-D-fructofuranose ⇌ Glycerone-phosphate + Glyceraldehyde3-phosphate  (cytosol_0)
   Genes: LOC100272913 [GRMZM2G066024] or GRMZM2G345493 or LOC100502020 [GRMZM2G069195] or LOC100273196 [GRMZM2G046284] or LOC100286050 [GRMZM2G089365] or LOC100272845 [GRMZM2G155253] or LOC542261 [GRMZM2G057823]

32. D glyceraldehyde 3 phosphate aldose ketose isomerase, EC 5.3.1.1
   Glyceraldehyde3-phosphate ⇌ Glycerone-phosphate  (cytosol_0)
   Genes: LOC100194114 [GRMZM2G018177] or LOC100193000 [GRMZM2G002807] or LOC100280823 [GRMZM2G146206] or LOC100272481 [GRMZM2G030784] or LOC100191222 [GRMZM5G852968]

33. D-glyceraldehyde 3-phosphate:NADP+ oxidoreductase, EC 1.2.1.9
   H2O + NADP + Glyceraldehyde3-phosphate → NADPH + 2 H+ + 3-Phosphoglycerate  (cytosol_0)
   Genes: unknown gene

34. beta D Fructose 1 6 bisphosphate 1 phosphohydrolase, EC 3.1.3.11
   H2O + 1,6-di-O-phosphonato-beta-D-fructofuranose ⇌ Phosphate + 6-O-phosphonato-beta-D-fructofuranose  (cytosol_0)
   Genes: LOC100284739 [GRMZM2G322953] or LOC100281068 [GRMZM2G095287] or LOC100216767 [GRMZM2G306732] or LOC100273700 [GRMZM5G836250]

35. glucose-6-phosphate isomerase, putative, EC 5.1.3.15
   6-O-phosphonato-alpha-D-glucopyranose ⇌ beta-D-Glucose 6-phosphate  (cytosol_0)
   Genes: unknown gene

36. beta-D-Glucose 6-phosphate ketol-isomerase, EC 5.3.1.9
   beta-D-Glucose 6-phosphate ⇌ D-fructose-6-phosphate  (cytosol_0)
   Genes: LOC100382805 [GRMZM2G076075] or LOC100281592 [GRMZM2G140614]

37. phosphoglucose mutase d0, EC 5.4.2.2
   Glucose-1-phosphate ⇌ 6-O-phosphonato-alpha-D-glucopyranose  (stroma_0)
   Genes: LOC542358 [GRMZM2G023289] or LOC542721 [GRMZM2G109383]

38. alpha-D-Glucose 6-phosphate phosphohydrolase, EC 3.1.3.9
   H2O + 6-O-phosphonato-alpha-D-glucopyranose ⇌ Phosphate + ALPHA-D-GLUCOSE  (stroma_0)
   Genes: GRMZM2G475293

39. alpha D Glucose 6 phosphate ketol isomerase d0, EC 5.3.1.9
   6-O-phosphonato-alpha-D-glucopyranose ⇌ 6-O-phosphonato-beta-D-fructofuranose  (stroma_0)
   Genes: LOC100281592 [GRMZM2G140614] or LOC100382805 [GRMZM2G076075]

40. ATP D fructose 6 phosphate 1 phosphotransferase d0, EC 2.7.1.11
   ATP + 6-O-phosphonato-beta-D-fructofuranose → ADP + H+ + 1,6-di-O-phosphonato-beta-D-fructofuranose  (stroma_0)
   Genes: LOC103629493 [GRMZM5G816636] or LOC100192953 [GRMZM2G031613] or LOC103630144 [GRMZM2G401970] or LOC100280694 [GRMZM2G009591] or LOC100281464 [GRMZM5G879882] or LOC100192478 [GRMZM2G080375] or LOC100281585 [GRMZM2G132069] or LOC103630633 [GRMZM2G004932] or LOC100279231 [GRMZM2G139360]

41. beta D fructose 1 6 bisphosphate D glyceraldehyde 3 phosphate lyase glycerone phosphate forming d0, EC 4.1.2.13
   1,6-di-O-phosphonato-beta-D-fructofuranose ⇌ Glycerone-phosphate + Glyceraldehyde3-phosphate  (stroma_0)
   Genes: LOC100272913 [GRMZM2G066024] or LOC100502020 [GRMZM2G069195] or GRMZM2G345493 or LOC100273196 [GRMZM2G046284] or LOC100286050 [GRMZM2G089365] or LOC542261 [GRMZM2G057823] or LOC100272845 [GRMZM2G155253]

42. D glyceraldehyde 3 phosphate aldose ketose isomerase d0, EC 5.3.1.1
   Glyceraldehyde3-phosphate ⇌ Glycerone-phosphate  (stroma_0)
   Genes: LOC100272481 [GRMZM2G030784] or LOC100191222 [GRMZM5G852968] or LOC100194114 [GRMZM2G018177] or LOC100193000 [GRMZM2G002807] or LOC100280823 [GRMZM2G146206]

43. beta D Fructose 1 6 bisphosphate 1 phosphohydrolase d0, EC 3.1.3.11
   H2O + 1,6-di-O-phosphonato-beta-D-fructofuranose ⇌ Phosphate + 6-O-phosphonato-beta-D-fructofuranose  (stroma_0)
   Genes: LOC100273700 [GRMZM5G836250] or LOC100216767 [GRMZM2G306732] or LOC100281068 [GRMZM2G095287] or LOC100284739 [GRMZM2G322953]

Subsystem: Glycolysis / Gluconeogenesis